A KEGG organism pathway
Organism: Vibrio sp. MA40-2
Derived from the reference map by orthology, which does not show that the pathway is active here.
Only part of this genome's gene assignments is listed here.

Reactions:
- Phosphoenolpyruvate => Oxaloacetate. Orthophosphate + Oxaloacetate <=> H2O + Phosphoenolpyruvate + CO2 (R00345, EC 4.1.1.31). Catalysed by phosphoenolpyruvate carboxylase: ppc (ACLKML_13090).
- Acetyl phosphate <=> Acetyl-CoA. Acetyl-CoA + Orthophosphate <=> CoA + Acetyl phosphate (R00230, EC 2.3.1.8). Catalysed by phosphate acetyltransferase: pta (ACLKML_16260).
- Acetate <=> Acetyl-CoA. ATP + Acetate + CoA <=> AMP + Diphosphate + Acetyl-CoA (R00235, EC 6.2.1.1). Catalysed by acetyl-CoA synthetase: acs (ACLKML_12910).
- D-Fructose 6-phosphate => D-Fructose 1,6-bisphosphate. ATP + D-Fructose 6-phosphate <=> ADP + D-Fructose 1,6-bisphosphate (R00756, EC 2.7.1.11). Catalysed by 6-phosphofructokinase 1: pfkA (ACLKML_12985).

This pathway is Methane metabolism - Vibrio sp. MA40-2.
KEGG pathway via00680
Class: Metabolism > Energy metabolism

Methane is metabolized principally by methanotrophs and methanogens in the global carbon cycle. Methanotrophs consume methane as the only source of carbon, while methanogens produce methane as a metabolic byproduct. Methylotrophs, which are microorganisms that can obtain energy for growth by oxidizing one-carbon compounds, such as methanol and methane, are situated between methanotrophs and methanogens. Methanogens can obtain energy for growth by converting a limited number of substrates to methane under anaerobic conditions. Three types of methanogenic pathways are known: CO2 to methane, methanol to methane, and acetate to methane. Methanogens use 2-mercaptoethanesulfonate (CoM; coenzyme M) as the terminal methyl carrier in methanogenesis and have four enzymes for CoM biosynthesis. Coenzyme B-Coenzyme M heterodisulfide reductase (Hdr), requiring for the final reaction steps of methanogenic pathway, is divided into two types: cytoplasmic HdrABC in most methanogens and membrane-bound HdrED in Methanosarcina species. In methanotrophs and methyltrophs methane is oxidized to form formaldehyde, which is at the diverging point for further oxidation to CO2 for energy source and assimilation for biosynthesis. There are three pathways that convert formaldehyde to C2 or C3 compounds: serine pathway, ribulose monophosphate pathway, and xylulose monophosphate pathway. The first two pathways are found in prokaryotes and the third is found in yeast. As a special case of methylotrophs, various amines can be used as carbon sources in trimethylamine metabolism.
